akk_GCF_018847155.1 (Zhangjyfree/fast-mic-manuscript): L-arginine biosynthesis IV (archaebacteria)
Organism: an organism or community that the file does not name
5 reactions and 6 genes.

1. hydrogen-carbonate:L-glutamine amido-ligase (ADP-forming, carbamate-phosphorylating), EC 6.3.5.5
   H2O + 2 ATP + L-Glutamine + H2CO3 -> Phosphate + 2 H+ + 2 ADP + Carbamoylphosphate + L-Glutamate  (cytosol)
   Genes: (NZ_CP072024_1_1166 or NZ_CP072024_1_457) and NZ_CP072024_1_458

2. Carbamoyl-phosphate:L-ornithine carbamoyltransferase, EC 2.1.3.3
   Carbamoylphosphate + Ornithine -> Phosphate + H+ + Citrulline  (cytosol)
   Genes: NZ_CP072024_1_1933

3. L-Citrulline:L-aspartate ligase (AMP-forming), EC 6.3.4.5
   ATP + L-Aspartate + Citrulline -> PPi + 2 H+ + AMP + L-Argininosuccinate  (cytosol)
   Genes: NZ_CP072024_1_1230

4. 2-(Nomega-L-arginino)succinate arginine-lyase (fumarate-forming), EC 4.3.2.1
   L-Argininosuccinate <-> Fumarate + L-Arginine  (cytosol)
   Genes: NZ_CP072024_1_900

5. rxn07456, EC 6.3.5.5
   NH3 + 2 ATP + H2CO3 -> Phosphate + 2 H+ + 2 ADP + Carbamoylphosphate  (cytosol)
   Genes: (NZ_CP072024_1_1166 or NZ_CP072024_1_457) and NZ_CP072024_1_458